Lactobacillus paracasei subsp. tolerans DSM 20258 (Tjmoutinho/Lactobacillus): Glycine, serine and threonine metabolism
Organism: Lacticaseibacillus paracasei subsp. tolerans DSM 20258
21 reactions and 23 genes.
The model file names no subsystems; reactions are grouped by the subsystem or pathway that their identifiers have in BiGG, VMH, KEGG or MetaCyc, so a group may be only a fragment of its pathway.

1. ATP:L-aspartate 4-phosphotransferase (rxn00337_c), EC 2.7.2.4
   ATP + L-Aspartate <-> ADP + 4-Phospho-L-aspartate  (cytosol)
   Genes: 1423830_._3_._peg_._2333 or 1423830_._3_._peg_._2676

2. L-Aspartate-4-semialdehyde:NADP+ oxidoreductase (phosphorylating) (rxn01643_c), EC 1.2.1.11
   NADPH + H+ + 4-Phospho-L-aspartate -> NADP + Phosphate + L-Aspartate4-semialdehyde  (cytosol)
   Genes: 1423830_._3_._peg_._2335 or 1423830_._3_._peg_._2335

3. L-Homoserine:NAD+ oxidoreductase (rxn01301_c), EC 1.1.1.3
   NAD + L-Homoserine <-> NADH + H+ + L-Aspartate4-semialdehyde  (cytosol)
   Genes: 1423830_._3_._peg_._2677 or 1423830_._3_._peg_._2677

4. L-Homoserine:NADP+ oxidoreductase (rxn01302_c), EC 1.1.1.3
   NADP + L-Homoserine <-> NADPH + H+ + L-Aspartate4-semialdehyde  (cytosol)
   Genes: 1423830_._3_._peg_._2677 or 1423830_._3_._peg_._2677

5. ATP:(R)-glycerate 3-phosphotransferase (rxn01102_c), EC 2.7.1.31
   ATP + Glycerate <-> ADP + H+ + 3-Phosphoglycerate  (cytosol)
   Genes: 1423830_._3_._peg_._866 or 1423830_._3_._peg_._358

6. 3-Phospho-D-glycerate:NAD+ 2-oxidoreductase (rxn01101_c), EC 1.1.1.95
   NAD + 3-Phosphoglycerate <-> NADH + H+ + 3-Phosphonooxypyruvate  (cytosol)
   Genes: 1423830_._3_._peg_._823

7. D-Glycerate:NADP+ 2-oxidoreductase (rxn01013_c), EC 1.1.1.79, 1.1.1.81
   NADP + Glycerate <-> NADPH + H+ + Hydroxypyruvate  (cytosol)
   Genes: 1423830_._3_._peg_._1891 or 1423830_._3_._peg_._1891

8. D-Glycerate:NAD+ 2-oxidoreductase (rxn01011_c), EC 1.1.1.26, 1.1.1.29, 1.1.1.81
   NAD + Glycerate <-> NADH + H+ + Hydroxypyruvate  (cytosol)
   Genes: 1423830_._3_._peg_._1891 or 1423830_._3_._peg_._1891 or 1423830_._3_._peg_._1891

9. ATP:L-homoserine O-phosphotransferase (rxn01300_c), EC 2.7.1.39
   ATP + L-Homoserine <-> ADP + H+ + O-Phospho-L-homoserine  (cytosol)
   Genes: 1423830_._3_._peg_._2679

10. O-phospho-L-homoserine phosphate-lyase (adding water;L-threonine-forming) (rxn01069_c), EC 4.2.3.1, 4.2.99.2
   H2O + O-Phospho-L-homoserine -> Phosphate + L-Threonine  (cytosol)
   Genes: 1423830_._3_._peg_._2678

11. L-threonine ammonia-lyase (2-oxobutanoate-forming) (rxn00737_c), EC 4.3.1.19
   L-Threonine -> NH3 + 2-Oxobutyrate  (cytosol)
   Genes: 1423830_._3_._peg_._2037

12. rxn12191 (rxn12191_c), EC 1.1.1.-, 1.1.1.1
   NADP + Choline <-> NADPH + H+ + Betaine aldehyde  (cytosol)
   Genes: 1423830_._3_._peg_._2313 or 1423830_._3_._peg_._2482

13. choline dehydrogenase (rxn10770_c), EC 1.1.1.1
   NAD + Choline <-> NADH + H+ + Betaine aldehyde  (cytosol)
   Genes: 1423830_._3_._peg_._2313 or 1423830_._3_._peg_._2482

14. L-cystathionine cysteine-lyase (deaminating; 2-oxobutanoate-forming) (rxn00742_c), EC 4.4.1.1
   H2O + Cystathionine -> NH3 + L-Cysteine + 2-Oxobutyrate  (cytosol)
   Genes: 1423830_._3_._peg_._2641 or 1423830_._3_._peg_._728

15. L-serine hydro-lyase (adding hydrogen sulfide, L-cysteine-forming) (rxn05909_c), EC 4.2.1.22
   L-Serine + H+ + H2S <-> H2O + L-Cysteine  (cytosol)
   Genes: 1423830_._3_._peg_._727

16. S-Adenosyl-L-methionine:glycine N-methyltransferase (rxn00270_c), EC 2.1.1.156, 2.1.1.162, 2.1.1.20
   S-Adenosyl-homocysteine + H+ + Sarcosine -> S-Adenosyl-L-methionine + Glycine  (cytosol)

17. 5,10-Methylenetetrahydrofolate:glycine hydroxymethyltransferase (rxn00692_c), EC 2.1.2.1
   H2O + Glycine + 5-10-Methylenetetrahydrofolate <-> L-Serine + Tetrahydrofolate  (cytosol)
   Genes: 1423830_._3_._peg_._1782

18. L-serine ammonia-lyase (rxn00165_c), EC 4.2.1.13, 4.3.1.17, 4.3.1.19
   L-Serine -> NH3 + Pyruvate  (cytosol)
   Genes: 1423830_._3_._peg_._2221 and 1423830_._3_._peg_._2222

19. L-serine hydro-lyase [adding 1-C-(indol-3-yl)glycerol 3-phosphate; L-tryptophan and glyceraldehyde-3-phosphate-forming] (rxn01964_c), EC 4.2.1.20
   L-Serine + Indoleglycerol phosphate -> H2O + L-Tryptophan + Glyceraldehyde3-phosphate  (cytosol)
   Genes: 1423830_._3_._peg_._2507 and 1423830_._3_._peg_._2508

20. S-aminomethyldihydrolipoylprotein:(6S)-tetrahydrofolate aminomethyltransferase (ammonia-forming) (rxn06600_c), EC 2.1.2.10
   Tetrahydrofolate + S-Aminomethyldihydrolipoylprotein -> NH3 + 5-10-Methylenetetrahydrofolate + Dihydrolipolprotein  (cytosol)
   Genes: 1423830_._3_._peg_._640 or 1423830_._3_._peg_._2598

21. dihydrolipoylprotein:NAD+ oxidoreductase (rxn06493_c), EC 1.8.1.4
   NAD + Dihydrolipolprotein <-> NADH + H+ + Lipoylprotein  (cytosol)
   Genes: 1423830_._3_._peg_._640 or 1423830_._3_._peg_._640